One subsystem of SRR9220556.asm1 (Gibbons-Lab/2021_microbiome_course_data), a genome-scale metabolic model of an organism or community that the file does not name: 20 reactions and 20 genes.
The model file names no subsystems; reactions are grouped by the subsystem or pathway that their identifiers have in BiGG, VMH, KEGG or MetaCyc, so a group may be only a fragment of its pathway.

1. Tetrahydrodipicolinate acetyltransferase, EC 2.3.1.-, 2.3.1.89
   Acetyl-CoA + H2O + 2,3,4,5-Tetrahydrodipicolinate ⇌ N Acetyl L 2 amino 6 oxopimelate + CoA  (cytosol)
   Genes: k141_146_41

2. Acetyl L L diaminopimelate aminotransferase
   N Acetyl L 2 amino 6 oxopimelate + L-Glutamate → N6 Acetyl LL 2 6 diaminopimelate + 2-Oxoglutarate  (cytosol)
   Genes: k141_155_44

3. N6 acetyl LL 2 6 diaminoheptanedioate amidohydrolase
   N6 Acetyl LL 2 6 diaminopimelate + H2O ⇌ LL-2,6-Diaminoheptanedioate + Acetate  (cytosol)
   Genes: k141_122_11

4. Histidinol phosphate transaminase, EC 2.6.1.9
   L-Glutamate + 3-(Imidazol-4-yl)-2-oxopropyl phosphate ⇌ 2-Oxoglutarate + L-Histidinol phosphate  (cytosol)
   Genes: k141_29_121

5. Ornithine transaminase, EC 2.6.1.13
   2-Oxoglutarate + L Ornithine → L-Glutamate 5-semialdehyde + L-Glutamate  (cytosol)
   Genes: k141_106_105

6. Gamma glutamyltransferase, EC 3.4.19.13
   Reduced glutathione + H2O ⇌ Cys Gly + L-Glutamate  (extracellular space)
   Genes: k141_49_109

7. 3 hydroxyisobutyrate dehydrogenase
   3-Hydroxy-2-methylpropanoate + NAD+ → 2-Methyl-3-oxopropanoate + H+ + NADH  (cytosol)
   Genes: k141_110_29 or k141_121_13

8. Imidazole glycerol 3 phosphate synthase, EC 2.4.2.-, 4.1.3.-
   L-Glutamine + 5-[(5-phospho-1-deoxyribulos-1-ylamino)methylideneamino]-1-(5-phosphoribosyl)imidazole-4-carboxamide → 5-Amino-1-(5-Phospho-D-ribosyl)imidazole-4-carboxamide + D-erythro-1-(Imidazol-4-yl)glycerol 3-phosphate + L-Glutamate + H+  (cytosol)
   Genes: k141_29_125 or (k141_29_123 and k141_29_125)

9. Imidazoleglycerol phosphate dehydratase, EC 4.2.1.19
   D-erythro-1-(Imidazol-4-yl)glycerol 3-phosphate → H2O + 3-(Imidazol-4-yl)-2-oxopropyl phosphate  (cytosol)
   Genes: k141_29_122

10. Imidazolonepropionase, EC 3.5.2.7
   4-Imidazolone-5-propanoate + H2O → N-Formimidoyl-L-glutamate  (cytosol)
   Genes: k141_121_11

11. L methionine S oxide reductase  trdrd, EC 1.8.4.13, 1.8.4.14
   L Methionine S oxide + Reduced thioredoxin → H2O + L-Methionine + Oxidized thioredoxin  (cytosol)
   Genes: k141_81_83

12. L methionine R oxide  H2O2
   Hydrogen peroxide + L-Methionine → H2O + L methionine R oxide  (cytosol)
   Genes: k141_178_122

13. L methionine R oxide reductase  trdrd
   L methionine R oxide + Reduced thioredoxin → H2O + L-Methionine + Oxidized thioredoxin  (cytosol)
   Genes: k141_178_122

14. Methylmalonate semialdehyde dehydrogenase  acylating
   CoA + S Methylmalonate semialdehyde + NAD+ → CO2 + NADH + Propanoyl-CoA  (cytosol)
   Genes: k141_86_172

15. Ornithine carbamoyltransferase, EC 2.1.3.3
   Carbamoyl phosphate + L Ornithine ⇌ L-Citrulline + H+ + Phosphate  (cytosol)
   Genes: k141_81_109 or k141_81_115

16. Phosphoribosyl AMP cyclohydrolase, EC 3.5.4.19
   H2O + 1-(5-Phosphoribosyl)-AMP → 1-(5-Phosphoribosyl)-5-[(5-phosphoribosylamino)methylideneamino]imidazole-4-carboxamide  (cytosol)
   Genes: k141_29_126

17. Sulfinoalanine decarboxylase, EC 4.1.1.15, 4.1.1.29
   L-Cysteate + H+ → CO2 + Taurine  (cytosol)

18. O succinylhomoserine lyase  methanethiol, EC 4.2.99.9
   Methanethiol + O-Succinyl-L-homoserine → H+ + L-Methionine + Succinate  (cytosol)
   Genes: k141_12_7

19. Tryptophanase  L cysteine, EC 4.4.1.1, 4.4.1.28, 4.4.1.8
   L-Cysteine + H2O → Hydrogen sulfide + Ammonium + Pyruvate  (cytosol)
   Genes: k141_12_7

20. 2 keto 4 methylthiobutyrate transamination
   2-keto-4-methylthiobutyrate + L-Aspartate → L-Methionine + Oxaloacetate  (cytosol)
   Genes: k141_86_113

Subsystem: Amino acids and related molecules